Inositol phosphate metabolism in Staphylococcus aureus M0719
Subsystem of AGORA2 Staphylococcus aureus M0719, a genome-scale metabolic model of Staphylococcus aureus M0719, version 2.01. It holds 3 reactions and 1 gene.

1. Myo-Inositol 1-Phosphatase, EC 3.1.3.25
   H2O + 1D-myo-inositol 1-phosphate(2-) => myo-inositol + phosphate  (cytosol)
   Genes: U3A_RS12735

2. Myo-Inositol 3-Phosphatase, EC 3.1.3.25
   H2O + 1D-myo-inositol 3-phosphate(2-) => myo-inositol + phosphate  (cytosol)
   Genes: U3A_RS12735

3. Myo-Inositol 4-Phosphatase, EC 3.1.3.25
   H2O + 1D-myo-inositol 4-phosphate(2-) => myo-inositol + phosphate  (cytosol)
   Genes: U3A_RS12735